Automatically generated from KEGG database (eljungqvist/eciGEL): Pyruvate metabolism
Organism: an organism or community that the file does not name
4 reactions and 5 genes.

1. (S)-lactaldehyde:NAD+ oxidoreductase, EC 1.2.1.22
   H2O + NAD+ + (S)-Lactaldehyde -> NADH + 2 H+ + (S)-Lactate  (cytosol)
   Genes: IB49_05715 or IB49_01455
   Note: Included by getKEGGModelForOrganism (using HMMs)

2. (R)-Lactaldehyde:NAD+ oxidoreductase, EC 1.1.1.78, 1.1.1.79
   NAD+ + (R)-Lactaldehyde <-> NADH + H+ + Methylglyoxal  (cytosol)
   Genes: IB49_06925 or IB49_12460
   Note: Included by getKEGGModelForOrganism (using HMMs)

3. pyruvaldehyde:NAD+ oxidoreductase;, EC 1.2.1.22, 1.2.1.23
   H2O + NAD+ + Methylglyoxal -> NADH + Pyruvate + 2 H+  (cytosol)
   Genes: IB49_05715
   Note: Included by getKEGGModelForOrganism (using HMMs)

4. pyruvate:ubiquinone oxidoreductase, EC 1.2.5.1
   H2O + Pyruvate + Ubiquinone -> CO2 + Acetate + Ubiquinol  (cytosol)
   Genes: IB49_05185
   Note: Included by getKEGGModelForOrganism (using HMMs)